One subsystem of GCF_964251365.1 (pascalaldo/bigg_models_data), a genome-scale metabolic model of an organism or community that the file does not name: 19 reactions and 7 genes.
The model file names no subsystems; reactions are grouped by the subsystem or pathway that their identifiers have in BiGG, VMH, KEGG or MetaCyc, so a group may be only a fragment of its pathway.

reaction | equation | compartment | EC | gene rule | PMID
DATP:uridine 5'-phosphotransferase | DATP + Uridine => DADP + H+ + UMP | cytosol | 2.7.1.48 | CLOINNGCF_964251365_05905 | -
DCMP deaminase | DCMP + H2O + H+ => DUMP + Ammonium | cytosol | 3.5.4.12 | CLOINNGCF_964251365_00215 or CLOINNGCF_964251365_04760 | -
DGTP:uridine 5'-phosphotransferase | DGTP + Uridine => DGDP + H+ + UMP | cytosol | 2.7.1.48 | CLOINNGCF_964251365_05905 | -
DTTP:uridine 5'-phosphotransferase | DTTP + Uridine => DTDP + H+ + UMP | cytosol | 2.7.1.48 | CLOINNGCF_964251365_05905 | -
Pyrimidine-nucleoside phosphorylase (cytosine) | Cytosine + Alpha-D-Ribose 1-phosphate <=> Cytidine + Phosphate | cytosol | 2.4.2.2 | CLOINNGCF_964251365_01215 | -
DATP:cytidine 5'-phosphotransferase | Cytidine + DATP => CMP + DADP + H+ | cytosol | 2.7.1.48 | CLOINNGCF_964251365_05905 | -
DCTP:cytidine 5'-phosphotransferase | Cytidine + DCTP => CMP + DCDP + H+ | cytosol | 2.7.1.48 | CLOINNGCF_964251365_05905 | -
DGTP:cytidine 5'-phosphotransferase | Cytidine + DGTP => CMP + DGDP + H+ | cytosol | 2.7.1.48 | CLOINNGCF_964251365_05905 | -
DTTP:cytidine 5'-phosphotransferase | Cytidine + DTTP => CMP + DTDP + H+ | cytosol | 2.7.1.48 | CLOINNGCF_964251365_05905 | -
DUTP:cytidine 5'-phosphotransferase | Cytidine + DUTP <=> CMP + DUDP + H+ | cytosol | 2.7.1.48 | CLOINNGCF_964251365_05905 | -
ITP:cytidine 5'-phosphotransferase | Cytidine + ITP => CMP + H+ + IDP | cytosol | 2.7.1.48 | CLOINNGCF_964251365_05905 or CLOINNGCF_964251365_13940 | -
Pyruvate kinase(5) | H+ + IDP + Phosphoenolpyruvate => ITP + Pyruvate | cytosol | 2.7.1.40 | CLOINNGCF_964251365_12740 | -
Uridine kinase (ITP:Uridine) | ITP + Uridine => H+ + IDP + UMP | cytosol | 2.7.1.48 | CLOINNGCF_964251365_05905 or CLOINNGCF_964251365_13940 | -
UTP:cytidine 5'-phosphotransferase | Cytidine + UTP => CMP + H+ + UDP | cytosol | 2.7.1.48 | CLOINNGCF_964251365_05905 | -
RNTR3_2 | CTP + Reduced FMN => DCTP + FMN C17H19N4O9P + H2O | cytosol | - | CLOINNGCF_964251365_07370 | -
DCTP:uridine 5'-phosphotransferase | DCTP + Uridine => DCDP + H+ + UMP | cytosol | 2.7.1.48 | CLOINNGCF_964251365_05905 | -
RNTR4_2 | Reduced FMN + UTP => DUTP + FMN C17H19N4O9P + H2O | cytosol | - | CLOINNGCF_964251365_07370 | -
DUTP:uridine 5'-phosphotransferase | DUTP + Uridine => DUDP + H+ + UMP | cytosol | 2.7.1.48 | CLOINNGCF_964251365_05905 | -
UTP:uridine 5'-phosphotransferase | Uridine + UTP => H+ + UDP + UMP | cytosol | 2.7.1.48 | CLOINNGCF_964251365_05905 | -

Subsystem: Pyrimidine metabolism